Organism: Homo sapiens
Category: Metabolite Pathway / Metabolic

Summary:
A triglyceride (TG, triacylglycerol, TAG, or triacylglyceride) is an ester derived from glycerol and three fatty acids. Triglycerides are the main constituents of body fat in humans and other animals, as well as vegetable fat. They are also present in the blood to enable the bidirectional transference of adipose fat and blood glucose from the liver, and are a major component of human skin oils. (Wikipedia) De novo biosynthesis of triglycerides is also known as the phosphatidic acid pathway, and it is mainly associated with the liver and adipose tissue. All membrane-localized enzymes are coloured dark green in the image. First, dihydroxyacetone phosphate (or glycerone phosphate) from glycolysis is used by the cytosolic enzyme glycerol-3-phosphate dehydrogenase [NAD(+)] to synthesize sn-glycerol 3-phosphate. Second, the mitochondrial outer membrane enzyme glycerol-3-phosphate acyltransferase esterifies an acyl-group to the sn-1 position of sn-glycerol 3-phosphate to form 1-acyl-sn-glycerol 3-phosphate (lysophosphatidic acid or LPA). The next three steps are localized to the endoplasmic reticulum membrane. The enzyme 1-acyl-sn-glycerol-3-phosphate acyltransferase converts LPA into phosphatidic acid (1,2-diacyl-sn-glycerol 3-phosphate) by esterifying an acyl-group to the sn-2 position of the glycerol backbone. Next, magnesium-dependent phosphatidate phosphatase catalyzes the conversion of phosphatidic acid into diacylglycerol. Last, the enzyme diacylglycerol O-acyltransferase synthesizes triacylglycerol from diacylglycerol and a fatty acyl-CoA.

Reactions:
1. NADH + Dihydroxyacetone phosphate + Hydrogen Ion => NAD + Glycerol 3-phosphate; catalysed by Glycerol-3-phosphate dehydrogenase [NAD(+)], cytoplasmic (GPD1)
2. Heneicosanoyl-CoA + Glycerol 3-phosphate => Coenzyme A + LPA(21:0/0:0); catalysed by Glycerol-3-phosphate acyltransferase 1, mitochondrial (GPAM)
3. Stearoyl-CoA + LPA(21:0/0:0) => Coenzyme A + PA(21:0/18:0); catalysed by 1-acyl-sn-glycerol-3-phosphate acyltransferase alpha (AGPAT1)
4. Water + PA(21:0/18:0) => DG(21:0/18:0/0:0) + Phosphate; catalysed by Phosphatidate phosphatase LPIN1 (LPIN1)
5. Isotetracosanoyl-CoA + DG(21:0/18:0/0:0) => Coenzyme A + TG(21:0/18:0/i-24:0); catalysed by Diacylglycerol O-acyltransferase 1 (DGAT1)

Linked pathways:
Glycolysis via Dihydroxyacetone phosphate

Proteins:
Glycerol-3-phosphate acyltransferase 1, mitochondrial (GPAM, Q9HCL2); Glycerol-3-phosphate dehydrogenase [NAD(+)], cytoplasmic (GPD1, P21695); 1-acyl-sn-glycerol-3-phosphate acyltransferase alpha (AGPAT1, Q99943); Diacylglycerol O-acyltransferase 1 (DGAT1, O75907); Phosphatidate phosphatase LPIN1 (LPIN1, Q14693)

Metabolites:
Coenzyme A; DG(21:0/18:0/0:0); Dihydroxyacetone phosphate; Glycerol 3-phosphate; Heneicosanoyl-CoA; Hydrogen Ion; Isotetracosanoyl-CoA; LPA(21:0/0:0); NAD; NADH; PA(21:0/18:0); Phosphate; Stearoyl-CoA; TG(21:0/18:0/i-24:0); Water

References:
PMID 18238778, PMID 21873652, PMID 16214399, PMID 8944226, PMID 24549054, PMID 7772607, PMID 14702039, PMID 17974005

Pathway: De Novo Triacylglycerol Biosynthesis TG(21:0/18:0/i-24:0) (SMP0035432, PW036334)